Fatty acid biosynthesis in Blautia sp. 2789STDY5608796 & sp. 2789STDY5608848 (metagenomic species pangenome msp_1038)
Subsystem of Gut microbiome atlas model msp_1038, a genome-scale metabolic model of Blautia sp. 2789STDY5608796 & sp. 2789STDY5608848 (metagenomic species pangenome msp_1038). It holds 37 reactions.
The model file names no subsystems; reactions are grouped by the subsystem or pathway that their identifiers have in BiGG, VMH, KEGG or MetaCyc, so a group may be only a fragment of its pathway.

1. Acetyl-CoA:carbon-dioxide ligase (ADP-forming) (rxn00533), EC 6.4.1.2
   ATP + Acetyl-CoA + H2CO3 <-> ADP + Phosphate + H+ + Malonyl-CoA  (cytosol)

2. malonyl-ACP:[acyl-carrier-protein] transferase (rxn05465), EC 2.3.1.0, 2.3.1.39, 2.3.1.85, 2.3.1.86
   Malonyl-CoA + ACP <-> CoA + Malonyl-acyl-carrierprotein-  (cytosol)

3. Octanoyl-[acyl-carrier protein]:malonyl-[acyl-carrier-protein] (rxn05343), EC 2.3.1.41, 2.3.1.85, 2.3.1.86, 2.3.1.179, 2.3.1.180
   H+ + Octanoyl-ACP + Malonyl-acyl-carrierprotein- -> CO2 + 3-oxodecanoyl-acp + ACP  (cytosol)

4. (3R)-3-Hydroxydecanoyl-[acyl-carrier-protein]:NADP+ oxidoreductase (rxn05338), EC 1.1.1.100, 2.3.1.85, 2.3.1.86
   NADPH + H+ + 3-oxodecanoyl-acp -> NADP + (R)-3-Hydroxydecanoyl-[acyl-carrier protein]  (cytosol)

5. (3R)-3-Hydroxybutanoyl-[acyl-carrier-protein] hydro-lyase (rxn05333), EC 2.3.1.85, 2.3.1.86, 4.2.1.58, 4.2.1.60, 4.2.1.61
   (R)-3-Hydroxydecanoyl-[acyl-carrier protein] <-> H2O + (2E)-Decenoyl-[acp]  (cytosol)

6. Decanoyl-[acyl-carrier protein]:malonyl-CoA (rxn05327), EC 1.3.1.9, 2.3.1.86
   NADH + H+ + (2E)-Decenoyl-[acp] -> NAD + Decanoyl-ACP  (cytosol)

7. Decanoyl-[acyl-carrier protein]:malonyl-[acyl-carrier-protein] (rxn05348), EC 2.3.1.41, 2.3.1.85, 2.3.1.86, 2.3.1.179, 2.3.1.180
   H+ + Decanoyl-ACP + Malonyl-acyl-carrierprotein- -> CO2 + 3-oxododecanoyl-acp + ACP  (cytosol)

8. (3R)-3-Hydroxydodecanoyl-[acyl-carrier-protein]:NADP+ oxidoreductase (rxn05340), EC 1.1.1.100, 2.3.1.85, 2.3.1.86
   NADPH + H+ + 3-oxododecanoyl-acp -> NADP + D-3-Hydroxydodecanoyl-[acp]  (cytosol)

9. (3R)-3-Hydroxybutanoyl-[acyl-carrier-protein] hydro-lyase (rxn05331), EC 2.3.1.85, 2.3.1.86, 4.2.1.58, 4.2.1.60, 4.2.1.61
   D-3-Hydroxydodecanoyl-[acp] <-> H2O + (2E)-Dodecenoyl-[acp]  (cytosol)

10. Dodecanoyl-[acyl-carrier protein]:malonyl-CoA (rxn05324), EC 1.3.1.9, 2.3.1.86
   NADH + H+ + (2E)-Dodecenoyl-[acp] -> NAD + Dodecanoyl-ACP  (cytosol)

11. dodecanoyl-[acyl-carrier-protein]:malonyl-[acyl-carrier-protein] (rxn05345), EC 2.3.1.41, 2.3.1.85, 2.3.1.86, 2.3.1.179, 2.3.1.180
   H+ + Dodecanoyl-ACP + Malonyl-acyl-carrierprotein- -> CO2 + 3-oxotetradecanoyl-acp + ACP  (cytosol)

12. (3R)-3-Hydroxytetradecanoyl-[acyl-carrier-protein]:NADP+ (rxn05342), EC 1.1.1.100, 2.3.1.85, 2.3.1.86
   NADPH + H+ + 3-oxotetradecanoyl-acp -> NADP + HMA  (cytosol)

13. (3R)-3-Hydroxypalmitoyl-[acyl-carrier-protein] hydro-lyase (rxn05335), EC 2.3.1.85, 2.3.1.86, 4.2.1.61
   HMA <-> H2O + (2E)-Tetradecenoyl-[acp]  (cytosol)

14. Tetradecanoyl-[acyl-carrier protein]:malonyl-CoA (rxn05323), EC 1.3.1.9, 2.3.1.86
   NADH + H+ + (2E)-Tetradecenoyl-[acp] -> NAD + Myristoyl-ACP  (cytosol)

15. Tetradecanoyl-[acyl-carrier protein]:malonyl-[acyl-carrier-protein] (rxn05344), EC 2.3.1.41, 2.3.1.85, 2.3.1.86, 2.3.1.179, 2.3.1.180
   H+ + Myristoyl-ACP + Malonyl-acyl-carrierprotein- -> CO2 + 3-oxohexadecanoyl-acp + ACP  (cytosol)

16. (3R)-3-Hydroxypalmitoyl-[acyl-carrier-protein]:NADP+ oxidoreductase (rxn05336), EC 1.1.1.100, 2.3.1.85, 2.3.1.86
   NADPH + H+ + 3-oxohexadecanoyl-acp -> NADP + R-3-hydroxypalmitoyl-acyl-carrierprotein-  (cytosol)

17. (3R)-3-Hydroxypalmitoyl-[acyl-carrier-protein] hydro-lyase (rxn05332), EC 2.3.1.85, 2.3.1.86, 4.2.1.61
   R-3-hydroxypalmitoyl-acyl-carrierprotein- <-> H2O + (2E)-Hexadecenoyl-[acp]  (cytosol)

18. Hexadecanoyl-[acyl-carrier protein]:malonyl-CoA (rxn05328), EC 1.3.1.9, 2.3.1.86
   NADH + H+ + (2E)-Hexadecenoyl-[acp] -> NAD + hexadecanoyl-acp  (cytosol)

19. Dodecanoyl-[acyl-carrier-protein] hydrolase (rxn06556), EC 3.1.2.21, 3.1.2.14
   H2O + Dodecanoyl-ACP -> H+ + ddca + ACP  (cytosol)

20. fatty-acyl-ACP hydrolase (rxn08433), EC 3.1.2.14, 3.1.2.-
   H2O + Decanoyl-ACP -> H+ + Decanoate + ACP  (cytosol)

21. butyryl-[acyl-carrier protein]:malonyl-[acyl-carrier-protein] (rxn05346), EC 2.3.1.41, 2.3.1.85, 2.3.1.86, 2.3.1.179, 2.3.1.180
   H+ + Butyryl-ACP + Malonyl-acyl-carrierprotein- -> CO2 + 3-Oxohexanoyl-[acp] + ACP  (cytosol)

22. (3R)-3-Hydroxyhexanoyl-[acyl-carrier-protein]:NADP+ oxidoreductase (rxn05337), EC 1.1.1.100, 2.3.1.85, 2.3.1.86
   NADPH + H+ + 3-Oxohexanoyl-[acp] -> NADP + D-3-Hydroxyhexanoyl-[acp]  (cytosol)

23. (3R)-3-Hydroxybutanoyl-[acyl-carrier-protein] hydro-lyase (rxn05330), EC 2.3.1.85, 2.3.1.86, 4.2.1.58
   D-3-Hydroxyhexanoyl-[acp] <-> H2O + (2E)-Hexenoyl-[acp]  (cytosol)

24. Hexanoyl-[acyl-carrier protein]:malonyl-CoA (rxn05326), EC 1.3.1.9, 2.3.1.86
   NADH + H+ + (2E)-Hexenoyl-[acp] -> NAD + Hexanoyl-ACP  (cytosol)

25. hexanoyl-[acyl-carrier protein]:malonyl-[acyl-carrier-protein] (rxn05350), EC 2.3.1.41, 2.3.1.85, 2.3.1.86, 2.3.1.179, 2.3.1.180
   H+ + Hexanoyl-ACP + Malonyl-acyl-carrierprotein- -> CO2 + 3-oxooctanoyl-acp + ACP  (cytosol)

26. (3R)-3-Hydroxyoctanoyl-[acyl-carrier-protein]:NADP+ oxidoreductase (rxn05341), EC 1.1.1.100, 2.3.1.85, 2.3.1.86
   NADPH + H+ + 3-oxooctanoyl-acp -> NADP + (R)-3-Hydroxyoctanoyl-[acyl-carrier protein]  (cytosol)

27. (3R)-3-Hydroxybutanoyl-[acyl-carrier-protein] hydro-lyase (rxn05334), EC 2.3.1.85, 2.3.1.86, 4.2.1.58, 4.2.1.59, 4.2.1.61
   (R)-3-Hydroxyoctanoyl-[acyl-carrier protein] <-> H2O + (2E)-Octenoyl-[acp]  (cytosol)

28. Octanoyl-[acyl-carrier protein]:malonyl-CoA (rxn05325), EC 1.3.1.9, 2.3.1.86
   NADH + H+ + (2E)-Octenoyl-[acp] -> NAD + Octanoyl-ACP  (cytosol)

29. fatty-acyl-ACP hydrolase (rxn08438), EC 3.1.2.14, 3.1.2.-
   H2O + Octanoyl-ACP -> H+ + octanoate + ACP  (cytosol)

30. Acyl-[acyl-carrier-protein]:malonyl-[acyl-carrier-protein] (rxn05347), EC 2.3.1.41, 2.3.1.85, 2.3.1.86, 2.3.1.179, 2.3.1.180
   H+ + Malonyl-acyl-carrierprotein- + Acetyl-ACP -> CO2 + Acetoacetyl-ACP + ACP  (cytosol)

31. (3R)-3-Hydroxybutanoyl-[acyl-carrier protein]:NADP+ oxidoreductase (rxn05339), EC 1.1.1.100, 2.3.1.85, 2.3.1.86
   NADP + (R)-3-Hydroxybutanoyl-[acyl-carrier protein] <-> NADPH + H+ + Acetoacetyl-ACP  (cytosol)

32. Palmitate:CoA ligase (AMP-forming) (rxn00947), EC 6.2.1.3
   ATP + CoA + H+ + Palmitate -> PPi + AMP + Palmitoyl-CoA  (cytosol)

33. (3R)-3-Hydroxybutanoyl-[acyl-carrier-protein] hydro-lyase (rxn05329), EC 4.2.1.58
   (R)-3-Hydroxybutanoyl-[acyl-carrier protein] <-> H2O + But-2-enoyl-[acyl-carrier protein]  (cytosol)

34. Butyryl-[acyl-carrier protein]:malonyl-CoA (rxn05322), EC 1.3.1.9, 2.3.1.86
   NADH + H+ + But-2-enoyl-[acyl-carrier protein] -> NAD + Butyryl-ACP  (cytosol)

35. 3oxoacyl-acp reductase (c18:0) (rxn07577), EC 1.1.1.100
   NADPH + H+ + 3-Oxostearoyl-[acp] -> NADP + 3-Hydroxystearoyl-[acp]  (cytosol)

36. 3hydroxyacyl-acp dehydratase (c18:0) (rxn07578), EC 4.2.1.-
   H2O + (2E)-Octadecenoyl-[acp] -> 3-Hydroxystearoyl-[acp]  (cytosol)

37. rxn07579, EC 1.3.1.-
   NADH + H+ + (2E)-Octadecenoyl-[acp] -> NAD + Stearoyl-[acyl-carrier protein]  (cytosol)